SRR9219822.asm1 (Gibbons-Lab/2021_microbiome_course_data): Anaplerotic Reactions
Organism: an organism or community that the file does not name
8 reactions and 11 genes.
The model file names no subsystems; reactions are grouped by the subsystem or pathway that their identifiers have in BiGG, VMH, KEGG or MetaCyc, so a group may be only a fragment of its pathway.

- Isocitrate -> Glyoxylate + Succinate in the cytosol. Isocitrate lyase (EC 4.1.3.1), encoded by k141_57_13.
- Acetyl-CoA + Glyoxylate + H2O -> Coenzyme A + H+ + L-Malate in the cytosol. Malate synthase (EC 2.3.3.9), encoded by k141_57_14 or k141_63_42.
- L-Malate + Nicotinamide adenine dinucleotide -> CO2 + Nicotinamide adenine dinucleotide - reduced + Pyruvate in the cytosol. Malic enzyme (NAD) (EC 1.1.1.38, 1.1.1.39), encoded by k141_165_4 or k141_181_11.
- L-Malate + Nicotinamide adenine dinucleotide phosphate -> CO2 + Nicotinamide adenine dinucleotide phosphate - reduced + Pyruvate in the cytosol. Malic enzyme (NADP) (EC 1.1.1.40), encoded by k141_165_4 or k141_181_11.
- H2O + Diphosphate -> H+ + 2 Phosphate in the cytosol. Inorganic diphosphatase (EC 3.6.1.1), encoded by k141_165_45 or k141_252_25 or k141_305_95 or k141_81_90.
- H2O + Inorganic triphosphate -> H+ + Phosphate + Diphosphate in the cytosol. Inorganic triphosphatase (EC 3.6.1.25), encoded by k141_165_45 or k141_81_90.
- CO2 + H2O + Phosphoenolpyruvate -> H+ + Oxaloacetate + Phosphate in the cytosol. Phosphoenolpyruvate carboxylase (EC 4.1.1.31), encoded by k141_0_61.
- ATP + Oxaloacetate -> ADP + CO2 + Phosphoenolpyruvate in the cytosol. Phosphoenolpyruvate carboxykinase (EC 4.1.1.49), encoded by k141_202_60.

Genes: k141_57_13, k141_57_14, k141_63_42, k141_165_4, k141_181_11, k141_165_45, k141_252_25, k141_305_95, k141_81_90, k141_0_61, k141_202_60